Nitrotoluene degradation in Rhodopseudomonas palustris (strain BisB5)
Subsystem of Path2Models BMID000000140332, a genome-scale metabolic model of Rhodopseudomonas palustris (strain BisB5). It holds 4 reactions and 14 genes.
The model assigns no subsystems; reactions are grouped by the KEGG pathway of their KEGG reaction, so a group may be only a fragment of its pathway. Arrows are two-way because the pipeline did not curate directions.

1. R08034, EC 1.12.7.2, 1.12.99.6, 1.2.7.1, 1.2.7.4, 1.2.99.2, 2.1.1.245
   2,4-Diamino-6-nitrotoluene <=> 2,4-Diamino-6-hydroxylaminotoluene  (intracellular)
   Genes: RPD_1510 or RPD_1511 or RPD_1512 or RPD_1514 or RPD_1022 or RPD_1024 or RPD_1624 or RPD_1782 or RPD_1783 or RPD_2257 or RPD_3715 or RPD_1162 or RPD_1163

2. R08042, EC 1.-.-.-
   H2O + 2-hydroxylamino-4,6-dinitrotoluene + 2 NAD(+) <=> 2 H(+) + 2 NADH(2-) + 2,4,6-trinitrotoluene  (intracellular)
   Genes: RPD_4062

3. R08017, EC 1.-.-.-
   2 H(+) + 2 NADH(2-) + 2,4,6-trinitrotoluene <=> 4-hydroxylamino-2,6-dinitrotoluene + H2O + 2 NAD(+)  (intracellular)
   Genes: RPD_4062

4. R08014, EC 1.-.-.-, 1.7.1.-
   2 H(+) + 2,4,6-trinitrotoluene + 2 NADPH <=> 4-hydroxylamino-2,6-dinitrotoluene + H2O + 2 NADP(+)  (intracellular)
   Genes: RPD_4062

Genes: RPD_1510, RPD_1511, RPD_1512, RPD_1514, RPD_1022, RPD_1024, RPD_1624, RPD_1782, RPD_1783, RPD_2257, RPD_3715, RPD_1162, RPD_1163, RPD_4062